139.96 (emmamglass/PATHGENN): Glycine, serine and threonine metabolism
Organism: Borreliella burgdorferi
4 reactions and 3 genes.
The model file names no subsystems; reactions are grouped by the subsystem or pathway that their identifiers have in BiGG, VMH, KEGG or MetaCyc, so a group may be only a fragment of its pathway.
Gene identifiers with a prefix, such as kci:CKCE_0405, appear to be sequence matches in KEGG and can belong to other species.

reaction | equation | compartment | EC | gene rule | PMID
Aspartate-Semialdehyde Dehydrogenase | 4-Phospho-L-aspartate + NADPH + H+ <=> L-Aspartate4-semialdehyde + NADP + Phosphate | cytosol | 1.2.1.11 | kci:CKCE_0405 | -
Creatine amidinohydrolase | Creatine + H2O => Urea + Sarcosine | cytosol | 3.5.3.3 | rbl:B6K69_08745 | -
5,10-Methylenetetrahydrofolate:glycine hydroxymethyltransferase | L-Serine + Tetrahydrofolate <=> H2O + Glycine + 5-10-Methylenetetrahydrofolate | cytosol | 2.1.2.1 | bbu:BB_0601 | -
L-Serine Hydro-Lyase (Adding Hydrogen Sulfide, L-Cysteine-Forming) | L-Serine + H+ + H2S <=> H2O + L-Cysteine | cytosol | 4.2.1.22 | - | -